AGORA2 Ruminococcus bromii L2 63: Pyrimidine catabolism
Organism: Ruminococcus bromii L2 63
3 reactions and 4 genes.

- dCMP + H2O + H+ → dUMP + Ammonium in the cytosol. dCMP deaminase irreversible, encoded by 657321.5.peg.1225.
- (S)-dihydroorotate + NAD+ → H+ + NADH + Orotate in the cytosol. NAD dependent dihydoorotic acid dehydrogenase, encoded by 657321.5.15_10.peg or 657321.5.16_11.peg.
- dUTP + H2O → dUMP + H+ + Diphosphate in the cytosol. DUTP Diphosphatase (EC 3.6.1.-, 3.6.1.23, 3.6.1.9), encoded by 657321.5.peg.1533.

Genes: 657321.5.peg.1225, 657321.5.15_10.peg, 657321.5.16_11.peg, 657321.5.peg.1533